Organism: Homo sapiens
Category: Metabolic

Description
A triglyceride (TG, triacylglycerol, TAG, or triacylglyceride) is an ester derived from glycerol and three fatty acids. Triglycerides are the main constituents of body fat in humans and other animals, as well as vegetable fat. They are also present in the blood to enable the bidirectional transference of adipose fat and blood glucose from the liver, and are a major component of human skin oils. (Wikipedia) De novo biosynthesis of triglycerides is also known as the phosphatidic acid pathway, and it is mainly associated with the liver and adipose tissue. All membrane-localized enzymes are coloured dark green in the image. First, dihydroxyacetone phosphate (or glycerone phosphate) from glycolysis is used by the cytosolic enzyme glycerol-3-phosphate dehydrogenase [NAD(+)] to synthesize sn-glycerol 3-phosphate. Second, the mitochondrial outer membrane enzyme glycerol-3-phosphate acyltransferase esterifies an acyl-group to the sn-1 position of sn-glycerol 3-phosphate to form 1-acyl-sn-glycerol 3-phosphate (lysophosphatidic acid or LPA). The next three steps are localized to the endoplasmic reticulum membrane. The enzyme 1-acyl-sn-glycerol-3-phosphate acyltransferase converts LPA into phosphatidic acid (1,2-diacyl-sn-glycerol 3-phosphate) by esterifying an acyl-group to the sn-2 position of the glycerol backbone. Next, magnesium-dependent phosphatidate phosphatase catalyzes the conversion of phosphatidic acid into diacylglycerol. Last, the enzyme diacylglycerol O-acyltransferase synthesizes triacylglycerol from diacylglycerol and a fatty acyl-CoA.

Proteins
Glycerol-3-phosphate acyltransferase 1, mitochondrial (GPAM, Q9HCL2); Glycerol-3-phosphate dehydrogenase [NAD(+)], cytoplasmic (GPD1, P21695); 1-acyl-sn-glycerol-3-phosphate acyltransferase alpha (AGPAT1, Q99943); Diacylglycerol O-acyltransferase 1 (DGAT1, O75907); Phosphatidate phosphatase LPIN1 (LPIN1, Q14693)

Metabolites
Coenzyme A; DG(19:0/20:0/0:0); Dihydroxyacetone phosphate; Eicosanoyl-CoA; Glycerol 3-phosphate; Hydrogen Ion; Isoeicosanoyl-CoA; LPA(19:0/0:0); NAD; NADH; Nonadecanoyl-CoA; PA(19:0/20:0); Phosphate; TG(19:0/20:0/i-20:0); Water

Reactions and transport
1. NADH + Dihydroxyacetone phosphate + Hydrogen Ion => NAD + Glycerol 3-phosphate; catalyst: Glycerol-3-phosphate dehydrogenase [NAD(+)], cytoplasmic (GPD1)
2. Nonadecanoyl-CoA + Glycerol 3-phosphate => Coenzyme A + LPA(19:0/0:0); catalyst: Glycerol-3-phosphate acyltransferase 1, mitochondrial (GPAM)
3. Eicosanoyl-CoA + LPA(19:0/0:0) => Coenzyme A + PA(19:0/20:0); catalyst: 1-acyl-sn-glycerol-3-phosphate acyltransferase alpha (AGPAT1)
4. PA(19:0/20:0) + Water => DG(19:0/20:0/0:0) + Phosphate; catalyst: Phosphatidate phosphatase LPIN1 (LPIN1)
5. DG(19:0/20:0/0:0) + Isoeicosanoyl-CoA => Coenzyme A + TG(19:0/20:0/i-20:0); catalyst: Diacylglycerol O-acyltransferase 1 (DGAT1)

Linked pathways
Glycolysis via Dihydroxyacetone phosphate

References
PMID 18238778, PMID 21873652, PMID 16214399, PMID 8944226, PMID 24549054, PMID 7772607, PMID 14702039, PMID 17974005

Pathway: De Novo Triacylglycerol Biosynthesis TG(19:0/20:0/i-20:0) (SMP0033409, PW034311)